One subsystem of AGORA2 Escherichia coli PA22, a genome-scale metabolic model of Escherichia coli PA22, version 2.01: 8 reactions and 7 genes.

reaction | equation | compartment | EC | gene rule | PMID
(S)-3-Hydroxybutanoyl-coa[c] 3-epimerase | (S)-3-hydroxybutanoyl-CoA(4-) ⇌ (R)-3-hydroxybutanoyl-CoA(4-) | cytosol | 5.1.2.3 | ECPA22_RS01830 or ECPA22_RS09930 | -
Acetyl-CoA:acetoacetyl-CoA transferase, reversible | Acetoacetyl-CoA + Acetate ⇌ Acetoacetate + Acetyl-CoA | cytosol | 2.8.3.8 | ECPA22_RS14450 and ECPA22_RS14450 | -
Acetyl-CoA:butyrate-CoA transferase, reversible | Acetate + Butanoyl-CoA ⇌ Acetyl-CoA + Butyrate | cytosol | 2.8.3.8 | ECPA22_RS14450 and ECPA22_RS14450 | -
glutaryl-CoA dehydrogenase | Flavin adenine dinucleotide oxidized + glutaryl-CoA(5-) + proton → crotonoyl-CoA(4-) + Carbon dioxide + Flavin adenine dinucleotide reduced | cytosol | 1.3.8.6 | - | -
acyl-CoA dehydrogenase (butanoyl-CoA) | crotonoyl-CoA(4-) + proton + Nicotinamide adenine dinucleotide - reduced ⇌ Butanoyl-CoA + Nicotinamide adenine dinucleotide | cytosol | 1.3.8.1 | ECPA22_RS22915 | -
malate decarboxylating oxidoreductase (decarboxylating) | D-Malate + Nicotinamide adenine dinucleotide → Carbon dioxide + Nicotinamide adenine dinucleotide - reduced + Pyruvate | cytosol | 1.1.1.83 | ECPA22_RS13910 and ECPA22_RS13910 | -
succinate-semialdehyde dehydrogenase (NAD), reversible | Water + Nicotinamide adenine dinucleotide + Succinic semialdehyde ⇌ 2 proton + Nicotinamide adenine dinucleotide - reduced + Succinate | cytosol | 1.2.1.16, 1.2.1.24 | ECPA22_RS15415 | -
succinate-semialdehyde dehydrogenase (NADP), reversible | Water + Nicotinamide adenine dinucleotide phosphate + Succinic semialdehyde ⇌ 2 proton + Nicotinamide adenine dinucleotide phosphate - reduced + Succinate | cytosol | 1.2.1.16 | ECPA22_RS08420 | -

Subsystem: Butanoate metabolism